One subsystem of AGORA2 Staphylococcus aureus M0035, a genome-scale metabolic model of Staphylococcus aureus M0035, version 2.01: 184 reactions and 112 genes.

- ATP + H2O => ADP + H+ + phosphate in the cytosol. Demand for ATP, Cytosolic, no gene assigned.
- => DNA replication in the cytosol. DNA replication, encoded by SWG_RS08760 and SWG_RS08190 and SWG_RS17330 and SWG_RS07580 and SWG_RS17375 and SWG_RS11330 and SWG_RS15195 and SWG_RS11325 and SWG_RS09615 and SWG_RS15200 and SWG_RS10075 and SWG_RS07475 and SWG_RS09165 and (SWG_RS12180 or SWG_RS16905 or SWG_RS05745) and SWG_RS09495 and SWG_RS07665 and SWG_RS15215 and SWG_RS15220 and unknown gene and SWG_RS10165 and unknown gene and SWG_RS08195 and SWG_RS09170.
- => Protein biosynthesis in the cytosol. Protein biosynthesis, encoded by SWG_RS12765 and SWG_RS16900 and SWG_RS12895 and SWG_RS04225 and SWG_RS07530 and SWG_RS04300 and SWG_RS12840 and SWG_RS12815 and SWG_RS10050 and SWG_RS10245 and SWG_RS06405 and SWG_RS12850 and SWG_RS04305 and SWG_RS09825 and SWG_RS17500 and SWG_RS08670 and SWG_RS12805 and SWG_RS12875 and SWG_RS15235 and SWG_RS17405 and SWG_RS07695 and (SWG_RS17735 or SWG_RS09440 or SWG_RS08100) and SWG_RS12870 and SWG_RS10055 and SWG_RS12855 and SWG_RS09830 and SWG_RS12935 and SWG_RS04600 and SWG_RS07780 and SWG_RS12860 and SWG_RS10295 and SWG_RS12885 and SWG_RS12795 and SWG_RS12880 and SWG_RS11300 and SWG_RS07600 and SWG_RS09560 and SWG_RS12835 and SWG_RS10070 and SWG_RS07380 and SWG_RS15190 and SWG_RS04215 and SWG_RS11305 and unknown gene and SWG_RS09770 and SWG_RS12905 and SWG_RS12810 and SWG_RS12295 and SWG_RS12890 and SWG_RS16910 and SWG_RS12770 and (SWG_RS08105 or SWG_RS12865) and SWG_RS09980 and SWG_RS04265 and SWG_RS09900 and SWG_RS07490 and SWG_RS07615 and SWG_RS04275 and SWG_RS12920 and SWG_RS15265 and unknown gene and SWG_RS12845 and SWG_RS12900 and SWG_RS07095 and SWG_RS12930 and SWG_RS09610 and SWG_RS07100 and SWG_RS11310 and SWG_RS07045 and SWG_RS12910 and SWG_RS09910 and (SWG_RS17540 or SWG_RS0104095) and unknown gene and SWG_RS10440 and SWG_RS12915 and SWG_RS04270 and SWG_RS12925.
- => RNA transcription in the cytosol. RNA transcription, encoded by SWG_RS15295 and SWG_RS09490 and SWG_RS15290 and SWG_RS12800 and SWG_RS15185 and unknown gene and SWG_RS04290 and SWG_RS07610 and SWG_RS08685 and SWG_RS04285 and SWG_RS07745 and SWG_RS07575 and unknown gene.
Boundary reactions, cytosol, leaves the system: 4-Hydroxy-benzyl alcohol; 5-deoxyribose; 5-Methylthio-D-ribose; S-Adenosyl-4-methylthio-2-oxobutanoate; Hydroquinone; Sodium; Biotin; 5-Deoxyadenosine; KDO(2)-lipid IV(A) with laurate; teichuronic acid (GlcA + GalNac, 45 repeating unit).
Boundary reactions, cytosol, both ways: 4,5-dihydroxy-2,3-pentanedione; Produced biomass; Peptidoglycan polymer (n-1 subunits); Sulfur.
Boundary reactions, extracellular space, both ways: 2-Oxobutanoate; 5-Aminosalicylic Acid (Mesalamine); 7-Aminoclonazepam; Acetate; N-Acetyl-5-Aminosalicylic Acid; Acetaldehyde; N-acetyl-D-glucosamine; N-Acetylisoniazid; N-acetylneuraminate; (R)-Acetoin; Adenine; Adenosine; Adenosylcobalamin; 2-Oxoglutarate; D-alanine; L-alanine; L-alanyl-L-aspartate; L-alanyl-L-glutamine; L-alanyl-L-glutamate; L-alanylglycine; L-alanyl-L-histidine; L-alanyl-L-leucine; L-alanyl-L-threonine; 7-Amino Nitrozepam; L-arabinose; Arbutin; L-arginine; Arsenobetaine; arsenite; arsenate; L-aspartate; Biotin; benzoate; Benzamide; calcium(2+); Cob(I)alamin; Cadmium; L-cysteinylglycine; Chloramphenicol; Choline; Choline sulfate; Citrate; Chloride; Carbon dioxide; Co2+; L-Carnitine; crotonobetaine; Cu2+; L-cysteine; Cytidine; Clonazepam; 2-deoxyadenosine; Deoxycytidine; Gemcitabine; 2,2-Difluorodeoxyuridine; Deoxyguanosine; Diacetyl; Deoxyinosine; 2-deoxy-D-ribose; Deoxyuridine; Ethanol; formaldehyde; Fe2+; Fe3+; Ferrichrome; Formate; D-Fructose; L-Fucose 1-phosphate; D-Glucose 6-phosphate; D-Galactose; galactitol; D-Glucosamine; gamma-butyrobetaine; D-glucose; D-gluconate; L-glutamine; L-glutamate; Glycine; Glycyl-L-asparagine; Glycyl-L-aspartate; glycine betaine; Glycerol; Glycerol 3-phosphate; Gly-Cys; Glycyl-L-glutamine; Glycyl-L-glutamate; Glycylleucine; Glycyl-L-methionine; Glycylphenylalanine; Glycylproline; Glycyl-L-tyrosine; proton; Water; Hydrogen sulfide; Hg2+; L-histidine; L-isoleucine; Inosine; Isoniazid; potassium; D-lactate; L-lactate; Lactose; L-leucine; L-lysine; L-malate; Maltose; Maltohexaose; maltotriose; D-Mannose; D-Mannose 6-phosphate; methanol; D-Methionine; L-methionine; L-methionyl-L-alanine; L-methionine-R-sulfoxide; L-Methionine Sulfoxide; magnesium; Mn2+; D-Mannitol; Menaquinone 7; Menaquinone 8; Sodium; Nicotinate; Nicotinamide; Nitrosochloramphenicol; Ammonium; nickel; Nitrite; Nitrate; Nitrazepam, Benzalin, Neozepam; O2; octadecanoate (n-C18:0); Ornithine; Lead; Protoheme; hydrogenphosphate; Pimelate; (R)-Pantothenate; Diphosphate; L-proline; Putrescine; R406; R788 (Fostamatinib); D-ribose; Riboflavin; Salicin; D-glucitol; D-serine; L-serine.
Boundary reactions, extracellular space, both ways: Siroheme; sulfate; Spermidine; Succinate; Sucrose; Thiamin; Thymidine; trimethylamine; Trimethylamine N-oxide; Trehalose; uracil; Urea; Uridine; L-valine; Xanthine; Zinc.

Subsystem: Exchange/demand reaction